# Cardiolipin Biosynthesis CL(16:0/i-17:0/a-21:0/25:0) (SMP0283152)

Organism: Mus musculus
Category: Metabolite Pathway / Metabolic

## Summary
Cardiolipin (CL) is an important component of the inner mitochondrial membrane where it constitutes about 20% of the total lipid composition. It is essential for the optimal function of numerous enzymes that are involved in mitochondrial energy metabolism (Wikipedia). Cardiolipin biosynthesis occurs mainly in the mitochondria, but there also exists an alternative synthesis route for CDP-diacylglycerol that takes place in the endoplasmic reticulum. This second route may supplement this pathway. All membrane-localized enzymes are coloured dark green in the image. First, dihydroxyacetone phosphate (or glycerone phosphate) from glycolysis is used by the cytosolic enzyme glycerol-3-phosphate dehydrogenase [NAD(+)] to synthesize sn-glycerol 3-phosphate. Second, the mitochondrial outer membrane enzyme glycerol-3-phosphate acyltransferase esterifies an acyl-group to the sn-1 position of sn-glycerol 3-phosphate to form 1-acyl-sn-glycerol 3-phosphate (lysophosphatidic acid or LPA). Third, the enzyme 1-acyl-sn-glycerol-3-phosphate acyltransferase converts LPA into phosphatidic acid (PA or 1,2-diacyl-sn-glycerol 3-phosphate) by esterifying an acyl-group to the sn-2 position of the glycerol backbone. PA is then transferred to the inner mitochondrial membrane to continue cardiolipin synthesis. Fourth, magnesium-dependent phosphatidate cytidylyltransferase catalyzes the conversion of PA into CDP-diacylglycerol. Fifth, CDP-diacylglycerol--glycerol-3-phosphate 3-phosphatidyltransferase synthesizes phosphatidylglycerophosphate (PGP). Sixth, phosphatidylglycerophosphatase and protein-tyrosine phosphatase dephosphorylates PGP to form phosphatidylglycerol (PG). Last, cardiolipin synthase catalyzes the synthesis of cardiolipin by transferring a phosphatidyl group from a second CDP-diacylglycerol to PG. It requires a divalent metal cation cofactor.

## References
PMID 3027100, PMID 3755721, PMID 3015943, PMID 1721057, PMID 16682971, PMID 16141072